A KEGG organism pathway
Organism: Cutibacterium acnes SK137 (Prokaryotes > Bacteria > Actinomycetota > Cutibacterium)
Derived from the reference map by orthology, which does not show that the pathway is active here.

[Reaction sequence 1]
Step 1: ADP => dADP. dADP + Thioredoxin disulfide + H2O <=> Thioredoxin + ADP (R02017, EC 1.17.4.1). Catalysed by ribonucleoside-diphosphate reductase alpha chain: HMPREF0675_4085, HMPREF0675_5178; ribonucleoside-diphosphate reductase beta chain: HMPREF0675_5179.
Step 2: dADP <=> dATP. ATP + dADP <=> ADP + dATP (R01137, EC 2.7.4.6). Catalysed by nucleoside-diphosphate kinase: HMPREF0675_3888.
Step 3: New starting compound: GDP => dGDP. dGDP + Thioredoxin disulfide + H2O <=> GDP + Thioredoxin (R02019, EC 1.17.4.1). Catalysed by ribonucleoside-diphosphate reductase alpha chain: HMPREF0675_4085, HMPREF0675_5178; ribonucleoside-diphosphate reductase beta chain: HMPREF0675_5179.
Step 4: dGDP <=> dGTP. ATP + dGDP <=> ADP + dGTP (R01857, EC 2.7.4.6). Catalysed by nucleoside-diphosphate kinase: HMPREF0675_3888.
Step 5: New starting compound: CDP => dCDP. dCDP + Thioredoxin disulfide + H2O <=> Thioredoxin + CDP (R02024, EC 1.17.4.1). Catalysed by ribonucleoside-diphosphate reductase alpha chain: HMPREF0675_4085, HMPREF0675_5178; ribonucleoside-diphosphate reductase beta chain: HMPREF0675_5179.
Step 6: dCDP <=> dCTP. ATP + dCDP <=> ADP + dCTP (R02326, EC 2.7.4.6). Catalysed by nucleoside-diphosphate kinase: HMPREF0675_3888.
Step 7: New starting compound: UDP <=> dUDP. dUDP + Thioredoxin disulfide + H2O <=> Thioredoxin + UDP (R02018, EC 1.17.4.1). Catalysed by ribonucleoside-diphosphate reductase alpha chain: HMPREF0675_4085, HMPREF0675_5178; ribonucleoside-diphosphate reductase beta chain: HMPREF0675_5179.
Step 8: dUDP <=> dUTP. ATP + dUDP <=> ADP + dUTP (R02331, EC 2.7.4.6). Catalysed by nucleoside-diphosphate kinase: HMPREF0675_3888.

[Reaction sequence 2]
Step 1: UDP <=> dUDP. Reaction R02018 (HMPREF0675_4085, HMPREF0675_5178, HMPREF0675_5179), as in step 7 of reaction sequence 1.
Step 2: dUDP <=> dUTP. Reaction R02331 (HMPREF0675_3888), as in step 8 of reaction sequence 1.
Step 3: dUTP => dUMP. dUTP + H2O <=> dUMP + Diphosphate (R02100, EC 3.6.1.23). Catalysed by dUTP diphosphatase: dut (HMPREF0675_4114).
Step 4: dUMP => dTMP. dUMP + 5,10-Methylenetetrahydrofolate <=> Dihydrofolate + dTMP (R02101, EC 2.1.1.45). Catalysed by thymidylate synthase: thyA (HMPREF0675_4722).
Step 5: dTMP => dTDP. ATP + dTMP <=> ADP + dTDP (R02094, EC 2.7.4.9). Catalysed by dTMP kinase: tmk (HMPREF0675_3289).
Step 6: dTDP <=> dTTP. ATP + dTDP <=> ADP + dTTP (R02093, EC 2.7.4.6). Catalysed by nucleoside-diphosphate kinase: HMPREF0675_3888.

[Reaction sequence 3]
Step 1: IMP => Xanthosine 5'-phosphate. IMP + NAD+ + H2O <=> Xanthosine 5'-phosphate + NADH + H+ (R01130, EC 1.1.1.205). Catalysed by IMP dehydrogenase: HMPREF0675_4824, guaB (HMPREF0675_4825).
Step 2: Xanthosine 5'-phosphate => GMP. ATP + Xanthosine 5'-phosphate + Ammonia <=> AMP + Diphosphate + GMP (R01230, EC 6.3.5.2). Catalysed by GMP synthase (glutamine-hydrolysing): guaA (HMPREF0675_4821). Alternatively: ATP + Xanthosine 5'-phosphate + L-Glutamine + H2O <=> AMP + Diphosphate + GMP + L-Glutamate (R01231, EC 6.3.5.2). Catalysed by GMP synthase (glutamine-hydrolysing): guaA.
Step 3: GMP <=> GDP. ATP + GMP <=> ADP + GDP (R00332, EC 2.7.4.8). Catalysed by guanylate kinase: gmk (HMPREF0675_4252).
Step 4: GDP <=> GTP. ATP + GDP <=> ADP + GTP (R00330, EC 2.7.4.6). Catalysed by nucleoside-diphosphate kinase: HMPREF0675_3888.

[Reaction sequence 4]
Step 1: UMP <=> UDP. ATP + UMP <=> ADP + UDP (R00158, EC 2.7.4.22). Catalysed by uridylate kinase: pyrH (HMPREF0675_4586).
Step 2: UDP <=> UTP. ATP + UDP <=> ADP + UTP (R00156, EC 2.7.4.6). Catalysed by nucleoside-diphosphate kinase: HMPREF0675_3888.
Step 3: UTP => CTP. ATP + UTP + Ammonia <=> ADP + Orthophosphate + CTP (R00571, EC 6.3.4.2). Catalysed by CTP synthase: pyrG (HMPREF0675_4439). Alternatively: ATP + UTP + L-Glutamine + H2O <=> ADP + Orthophosphate + CTP + L-Glutamate (R00573, EC 6.3.4.2). Catalysed by CTP synthase: pyrG.
Step 4: CTP <=> CDP. ATP + CDP <=> ADP + CTP (R00570, EC 2.7.4.6). Catalysed by nucleoside-diphosphate kinase: HMPREF0675_3888.

[Reaction sequence 5]
Step 1: IMP => N6-(1,2-Dicarboxyethyl)-AMP. GTP + IMP + L-Aspartate <=> GDP + Orthophosphate + N6-(1,2-Dicarboxyethyl)-AMP (R01135, EC 6.3.4.4). Catalysed by adenylosuccinate synthase: purA (HMPREF0675_5059).
Step 2: N6-(1,2-Dicarboxyethyl)-AMP => AMP. N6-(1,2-Dicarboxyethyl)-AMP <=> Fumarate + AMP (R01083, EC 4.3.2.2). Catalysed by adenylosuccinate lyase: purB (HMPREF0675_5057).
Step 3: AMP <=> ADP. ATP + AMP <=> 2 ADP (R00127, EC 2.7.4.3). Catalysed by adenylate kinase: HMPREF0675_4889.
Step 4: ADP <=> ATP. ATP + NDP <=> ADP + Nucleoside triphosphate (R00331, EC 2.7.4.6). Catalysed by nucleoside-diphosphate kinase: HMPREF0675_3888.

[Reaction sequence 6 (genes listed for only part of it)]
Step 1: AMP => IMP. Reaction R00181. No gene is listed for this step.
Step 2: IMP => Inosine. IMP + H2O <=> Inosine + Orthophosphate (R01126, EC 3.1.3.5). Catalysed by 5'-nucleotidase: HMPREF0675_5149; 5'-nucleotidase: HMPREF0675_5015.
Step 3: From the substrate of step 1: AMP => Adenosine. AMP + H2O <=> Adenosine + Orthophosphate (R00183, EC 3.1.3.5). Catalysed by 5'-nucleotidase: HMPREF0675_5149; 5'-nucleotidase: HMPREF0675_5015.
Step 4: Adenosine => Inosine. Adenosine + H2O <=> Inosine + Ammonia (R01560, EC 3.5.4.4). Catalysed by adenosine deaminase: add (HMPREF0675_5350); purine-nucleoside/S-methyl-5'-thioadenosine phosphorylase / adenosine deaminase: HMPREF0675_3830.
Step 5: Inosine <=> Hypoxanthine. Inosine + Orthophosphate <=> Hypoxanthine + alpha-D-Ribose 1-phosphate (R01863, EC 2.4.2.1). Catalysed by purine-nucleoside phosphorylase: HMPREF0675_4775; purine-nucleoside/S-methyl-5'-thioadenosine phosphorylase / adenosine deaminase: HMPREF0675_3830.
Step 6: Hypoxanthine => Xanthine. Reaction R01768 or R01769. No gene is listed for this step.
Step 7: Xanthine => Urate. Reaction R02103 or R02107. No gene is listed for this step.

[Reaction sequence 7 (genes listed for only part of it)]
Step 1: GMP => Guanosine. GMP + H2O <=> Guanosine + Orthophosphate (R01227, EC 3.1.3.5). Catalysed by 5'-nucleotidase: HMPREF0675_5149; 5'-nucleotidase: HMPREF0675_5015.
Step 2: Guanosine <=> Guanine. Guanosine + Orthophosphate <=> Guanine + alpha-D-Ribose 1-phosphate (R02147, EC 2.4.2.1). Catalysed by purine-nucleoside phosphorylase: HMPREF0675_4775; purine-nucleoside/S-methyl-5'-thioadenosine phosphorylase / adenosine deaminase: HMPREF0675_3830.
Step 3: Guanine => Xanthine. Reaction R01676. No gene is listed for this step.
Step 4: Xanthine => Urate. Reaction R02103 or R02107. No gene is listed for this step.

[Further reactions]
* Adenine <=> AMP. AMP + Diphosphate <=> Adenine + 5-Phospho-alpha-D-ribose 1-diphosphate (R00190, EC 2.4.2.7). Catalysed by adenine phosphoribosyltransferase: apt (HMPREF0675_4225).
* Hypoxanthine => IMP. IMP + Diphosphate <=> Hypoxanthine + 5-Phospho-alpha-D-ribose 1-diphosphate (R01132, EC 2.4.2.8). Catalysed by hypoxanthine phosphoribosyltransferase: hpt (HMPREF0675_3306).
* GMP => IMP. IMP + Ammonia + NADP+ <=> GMP + NADPH + H+ (R01134, EC 1.7.1.7). Catalysed by GMP reductase: HMPREF0675_3777.
* dGTP => Deoxyguanosine. dGTP + H2O <=> Deoxyguanosine + Triphosphate (R01856, EC 3.1.5.1). Catalysed by dGTPase: HMPREF0675_4012.
* dGMP => Deoxyguanosine. dGMP + H2O <=> Deoxyguanosine + Orthophosphate (R01968, EC 3.1.3.5). Catalysed by 5'-nucleotidase: HMPREF0675_5149; 5'-nucleotidase: HMPREF0675_5015.
* Deoxyguanosine <=> Guanine. Deoxyguanosine + Orthophosphate <=> Guanine + 2-Deoxy-D-ribose 1-phosphate (R01969, EC 2.4.2.1). Catalysed by purine-nucleoside phosphorylase: HMPREF0675_4775.
* Guanine => GMP. GMP + Diphosphate <=> Guanine + 5-Phospho-alpha-D-ribose 1-diphosphate (R01229, EC 2.4.2.8). Catalysed by hypoxanthine phosphoribosyltransferase: hpt.
* dGMP <=> dGDP. ATP + dGMP <=> ADP + dGDP (R02090, EC 2.7.4.8). Catalysed by guanylate kinase: gmk.
* Uracil => UMP. UMP + Diphosphate <=> Uracil + 5-Phospho-alpha-D-ribose 1-diphosphate (R00966, EC 2.4.2.9). Catalysed by uracil phosphoribosyltransferase: upp (HMPREF0675_5249); pyrimidine operon attenuation protein / uracil phosphoribosyltransferase: pyrR (HMPREF0675_4055).
* UMP => Uridine. UMP + H2O <=> Uridine + Orthophosphate (R00963, EC 3.1.3.5). Catalysed by 5'-nucleotidase: HMPREF0675_5149; 5'-nucleotidase: HMPREF0675_5015.
* Uridine => UMP. ATP + Uridine <=> ADP + UMP (R00964, EC 2.7.1.48). Catalysed by uridine kinase: HMPREF0675_4778.
* Uridine => UMP. GTP + Uridine <=> GDP + UMP (R00968, EC 2.7.1.48). Catalysed by uridine kinase: HMPREF0675_4778.
* CMP => Cytidine. CMP + H2O <=> Cytidine + Orthophosphate (R00511, EC 3.1.3.5). Catalysed by 5'-nucleotidase: HMPREF0675_5149; 5'-nucleotidase: HMPREF0675_5015.
* Cytidine => CMP. ATP + Cytidine <=> ADP + CMP (R00513, EC 2.7.1.48). Catalysed by uridine kinase: HMPREF0675_4778.
* CMP <=> CDP. ATP + CMP <=> ADP + CDP (R00512, EC 2.7.4.25). Catalysed by CMP/dCMP kinase: cmk (HMPREF0675_4273).
* Cytidine => CMP. GTP + Cytidine <=> GDP + CMP (R00517, EC 2.7.1.48). Catalysed by uridine kinase: HMPREF0675_4778.
* Cytidine => Uridine. Cytidine + H2O <=> Uridine + Ammonia (R01878, EC 3.5.4.5). Catalysed by cytidine deaminase: cdd (HMPREF0675_4783).
* dCMP => dUMP. dCMP + H2O <=> dUMP + Ammonia (R01663, EC 3.5.4.12). Catalysed by dCMP deaminase: HMPREF0675_5010.
* dUMP => dUDP. ATP + dUMP <=> ADP + dUDP (R02098, EC 2.7.4.9). Catalysed by dTMP kinase: tmk.
* dUMP => Deoxyuridine. dUMP + H2O <=> Deoxyuridine + Orthophosphate (R02102, EC 3.1.3.5). Catalysed by 5'-nucleotidase: HMPREF0675_5149; 5'-nucleotidase: HMPREF0675_5015.
* Deoxyuridine => dUMP. ATP + Deoxyuridine <=> ADP + dUMP (R02099, EC 2.7.1.21). Catalysed by thymidine kinase: tdk (HMPREF0675_4109).
* dCMP => Deoxycytidine. dCMP + H2O <=> Deoxycytidine + Orthophosphate (R01664, EC 3.1.3.5). Catalysed by 5'-nucleotidase: HMPREF0675_5149; 5'-nucleotidase: HMPREF0675_5015.
* dCMP <=> dCDP. ATP + dCMP <=> ADP + dCDP (R01665, EC 2.7.4.25). Catalysed by CMP/dCMP kinase: cmk.
* Deoxycytidine => Deoxyuridine. Deoxycytidine + H2O <=> Deoxyuridine + Ammonia (R02485, EC 3.5.4.5). Catalysed by cytidine deaminase: cdd.
* dTMP => Thymidine. dTMP + H2O <=> Thymidine + Orthophosphate (R01569, EC 3.1.3.5). Catalysed by 5'-nucleotidase: HMPREF0675_5149; 5'-nucleotidase: HMPREF0675_5015.
* Thymidine => dTMP. ATP + Thymidine <=> ADP + dTMP (R01567, EC 2.7.1.21). Catalysed by thymidine kinase: tdk.
* Thymidine <=> Thymine. Thymidine + Orthophosphate <=> Thymine + 2-Deoxy-D-ribose 1-phosphate (R01570, EC 2.4.2.4). Catalysed by thymidine phosphorylase: deoA (HMPREF0675_4415).
* dTTP => dTMP. dTTP + H2O <=> dTMP + Diphosphate (R11323, EC 3.6.1.-). Catalysed by nucleoside triphosphate pyrophosphatase: maf (HMPREF0675_4761).
* Inosine => Hypoxanthine. Inosine + H2O <=> Hypoxanthine + D-Ribose (R01770, EC 3.2.2.1). Catalysed by purine nucleosidase: HMPREF0675_5127.
* Adenosine => Adenine. Adenosine + H2O <=> Adenine + D-Ribose (R01245, EC 3.2.2.1). Catalysed by purine nucleosidase: HMPREF0675_5127.
* Adenosine <=> Adenine. Adenosine + Orthophosphate <=> Adenine + alpha-D-Ribose 1-phosphate (R01561, EC 2.4.2.1). Catalysed by purine-nucleoside phosphorylase: HMPREF0675_4775; purine-nucleoside/S-methyl-5'-thioadenosine phosphorylase / adenosine deaminase: HMPREF0675_3830.
* Xanthine => Xanthosine 5'-phosphate. Xanthosine 5'-phosphate + Diphosphate <=> Xanthine + 5-Phospho-alpha-D-ribose 1-diphosphate (R02142, EC 2.4.2.8). Catalysed by hypoxanthine phosphoribosyltransferase: hpt.
* Xanthosine 5'-phosphate => Xanthosine. Xanthosine 5'-phosphate + H2O <=> Xanthosine + Orthophosphate (R02719, EC 3.1.3.5). Catalysed by 5'-nucleotidase: HMPREF0675_5149; 5'-nucleotidase: HMPREF0675_5015.
* Xanthosine => Xanthine. Xanthosine + H2O <=> Xanthine + D-Ribose (R02143, EC 3.2.2.1). Catalysed by purine nucleosidase: HMPREF0675_5127.
* Xanthosine <=> Xanthine. Xanthosine + Orthophosphate <=> Xanthine + alpha-D-Ribose 1-phosphate (R02297, EC 2.4.2.1). Catalysed by purine-nucleoside phosphorylase: HMPREF0675_4775.
* ATP => dATP. ATP + Formate <=> dATP + CO2 + H2O (R11634, EC 1.1.98.6). Catalysed by ribonucleoside-triphosphate reductase (formate): nrdD (HMPREF0675_5198).
* GTP => dGTP. GTP + Formate <=> dGTP + CO2 + H2O (R11633, EC 1.1.98.6). Catalysed by ribonucleoside-triphosphate reductase (formate): nrdD.
* UTP => UMP. UTP + H2O <=> UMP + Diphosphate (R00662, EC 3.6.1.-). Catalysed by nucleoside triphosphate pyrophosphatase: maf.
* UTP => dUTP. UTP + Formate <=> dUTP + CO2 + H2O (R11635, EC 1.1.98.6). Catalysed by ribonucleoside-triphosphate reductase (formate): nrdD.
* CTP => CMP. CTP + H2O <=> CMP + Diphosphate (R00515, EC 3.6.1.-). Catalysed by nucleoside triphosphate pyrophosphatase: maf.
* CTP => dCTP. CTP + Formate <=> dCTP + CO2 + H2O (R11636, EC 1.1.98.6). Catalysed by ribonucleoside-triphosphate reductase (formate): nrdD.
* Guanosine => Guanine. Guanosine + H2O <=> Guanine + D-Ribose (R01677, EC 3.2.2.1). Catalysed by purine nucleosidase: HMPREF0675_5127.
* XTP => Xanthosine 5'-phosphate. XTP + H2O <=> Xanthosine 5'-phosphate + Diphosphate (R02720, EC 3.6.1.66). Catalysed by XTP/dITP diphosphohydrolase: rdgB (HMPREF0675_4723).
* dIDP <=> dITP. ATP + dIDP <=> ADP + dITP (R03530, EC 2.7.4.6). Catalysed by nucleoside-diphosphate kinase: HMPREF0675_3888.
* dITP => 2'-Deoxyinosine 5'-phosphate. dITP + H2O <=> 2'-Deoxyinosine 5'-phosphate + Diphosphate (R03531, EC 3.6.1.66). Catalysed by XTP/dITP diphosphohydrolase: rdgB.
* 2'-Deoxyinosine 5'-phosphate => Deoxyinosine. 2'-Deoxyinosine 5'-phosphate + H2O <=> Deoxyinosine + Orthophosphate (R12958, EC 3.1.3.5). Catalysed by 5'-nucleotidase: HMPREF0675_5149; 5'-nucleotidase: HMPREF0675_5015.
* Deoxyinosine <=> Hypoxanthine. Deoxyinosine + Orthophosphate <=> Hypoxanthine + 2-Deoxy-D-ribose 1-phosphate (R02748, EC 2.4.2.1). Catalysed by purine-nucleoside phosphorylase: HMPREF0675_4775.
* IDP <=> ITP. ATP + IDP <=> ADP + ITP (R00722, EC 2.7.4.6). Catalysed by nucleoside-diphosphate kinase: HMPREF0675_3888.
* dAMP <=> dADP. ATP + dAMP <=> ADP + dADP (R01547, EC 2.7.4.3). Catalysed by adenylate kinase: HMPREF0675_4889.
* dAMP => Deoxyadenosine. dAMP + H2O <=> Deoxyadenosine + Orthophosphate (R02088, EC 3.1.3.5). Catalysed by 5'-nucleotidase: HMPREF0675_5149; 5'-nucleotidase: HMPREF0675_5015.
* Deoxyadenosine => Deoxyinosine. Deoxyadenosine + H2O <=> Deoxyinosine + Ammonia (R02556, EC 3.5.4.4). Catalysed by adenosine deaminase: add.
* Deoxyadenosine <=> Adenine. Deoxyadenosine + Orthophosphate <=> Adenine + 2-Deoxy-D-ribose 1-phosphate (R02557, EC 2.4.2.1). Catalysed by purine-nucleoside phosphorylase: HMPREF0675_4775.

This pathway is Nucleotide metabolism - Cutibacterium acnes SK137.
KEGG pathway pak01232
Class: Pathway map

[Modules complete in this genome]
* Adenine ribonucleotide biosynthesis, IMP => ADP,ATP (M00049)
* Guanine ribonucleotide biosynthesis, IMP => GDP,GTP (M00050)
* Pyrimidine ribonucleotide biosynthesis, UMP => UDP/UTP,CDP/CTP (M00052)
* Deoxyribonucleotide biosynthesis, ADP/GDP/CDP/UDP => dATP/dGTP/dCTP/dUTP (M00053)
* Pyrimidine deoxyribonucleotide biosynthesis, UDP => dTTP (M00938)
